L-proline degradation I in an organism or community that the file does not name
Subsystem of GCA_036503815.1 (dienerlab/2026_strain_course), a genome-scale metabolic model of an organism or community that the file does not name. It holds 8 reactions and 5 genes.

- H2O + NAD + L-Glutamate5-semialdehyde → 2 H+ + NADH + L-Glutamate in the cytosol. L-Glutamate 5-semialdehyde:NAD+ oxidoreductase (EC 1.2.1.88), encoded by AP027764_1_131 or AP027764_1_2346 or AP027764_1_2478 or AP027764_1_2803.
- L-Glutamate5-semialdehyde → H2O + H+ + 1-Pyrroline-5-carboxylate in the cytosol. L-glutamate 5-semialdehyde dehydratase (spontaneous), no gene assigned.
- 2 H2O + NAD + 1-Pyrroline-5-carboxylate → H+ + NADH + L-Glutamate in the cytosol. (S)-1-pyrroline-5-carboxylate:NAD+ oxidoreductase (EC 1.2.1.88), encoded by AP027764_1_131 or AP027764_1_2346 or AP027764_1_2478 or AP027764_1_2803.
- 2 H2O + NADP + 1-Pyrroline-5-carboxylate → H+ + NADPH + L-Glutamate in the cytosol. (S)-1-pyrroline-5-carboxylate:NADP+ oxidoreductase (EC 1.2.1.88), encoded by AP027764_1_131 or AP027764_1_2346 or AP027764_1_2478 or AP027764_1_2803.
- 2 H2O + NAD + 3-Hydroxy-L-1-pyrroline-5-carboxylate ⇌ H+ + NADH + 4-Hydroxy-L-glutamate in the cytosol. L-1-Pyrroline-3-hydroxy-5-carboxylate:NAD+ oxidoreductase (EC 1.2.1.88), encoded by AP027764_1_131 or AP027764_1_2346 or AP027764_1_2478 or AP027764_1_2803.
- 2 H2O + NADP + 3-Hydroxy-L-1-pyrroline-5-carboxylate ⇌ H+ + NADPH + 4-Hydroxy-L-glutamate in the cytosol. L-1-Pyrroline-3-hydroxy-5-carboxylate:NADP+ oxidoreductase (EC 1.2.1.88), encoded by AP027764_1_131 or AP027764_1_2346 or AP027764_1_2478 or AP027764_1_2803.
- 2 H+ + NADH + 4-Hydroxy-L-glutamate ⇌ H2O + NAD + L-4-Hydroxyglutamatesemialdehyde in the cytosol. L-erythro-4-Hydroxyglutamate:NAD+ oxidoreductase (EC 1.2.1.88), encoded by AP027764_1_131 or AP027764_1_2346 or AP027764_1_2478 or AP027764_1_2803.
- L-Proline + Ubiquinone-8 → H+ + 1-Pyrroline-5-carboxylate + Ubiquinol-8 in the cytosol. proline oxidase (EC 1.5.5.2), encoded by AP027764_1_2803 or AP027764_1_3429.